# Metabolic pathways - Pasteurella multocida subsp. multocida 3480 (part 1 of 6)
KEGG pathway pul01100
Organism: Pasteurella multocida subsp. multocida 3480 (Prokaryotes > Bacteria > other Gammaproteobacteria > Pasteurella)
Projected from a reference pathway through KEGG orthologs, so not all of it need apply to this organism.
Class: Pathway map

Fatty acid biosynthesis, elongation (module M00083, complete in this genome):
(1) Acetyl-[acyl-carrier protein] + Malonyl-[acyl-carrier protein] <=> Acetoacetyl-[acp]. Acetyl-[acyl-carrier protein] + Malonyl-[acyl-carrier protein] <=> Acetoacetyl-[acp] + CO2 + Acyl-carrier protein (R04355, EC 2.3.1.41). Catalysed by 3-oxoacyl-[acyl-carrier-protein] synthase I: NT08PM_0978.
(2) Acetoacetyl-[acp] <=> (3R)-3-Hydroxybutanoyl-[acyl-carrier protein]. (3R)-3-Hydroxybutanoyl-[acyl-carrier protein] + NADP+ <=> Acetoacetyl-[acp] + NADPH + H+ (R04533, EC 1.1.1.100). Catalysed by 3-oxoacyl-[acyl-carrier protein] reductase: NT08PM_1479.
(3) (3R)-3-Hydroxybutanoyl-[acyl-carrier protein] <=> But-2-enoyl-[acyl-carrier protein]. (3R)-3-Hydroxybutanoyl-[acyl-carrier protein] <=> But-2-enoyl-[acyl-carrier protein] + H2O (R04428, EC 4.2.1.59). Catalysed by 3-hydroxyacyl-[acyl-carrier protein] dehydratase / trans-2-decenoyl-[acyl-carrier protein] isomerase: NT08PM_0822; 3-hydroxyacyl-[acyl-carrier-protein] dehydratase: NT08PM_1412.
(4) But-2-enoyl-[acyl-carrier protein] <=> Butyryl-[acp]. Butyryl-[acp] + NAD+ <=> But-2-enoyl-[acyl-carrier protein] + NADH + H+ (R04429, EC 1.3.1.9). Catalysed by enoyl-[acyl-carrier protein] reductase I: NT08PM_1150. Alternatively: Butyryl-[acp] + NADP+ <=> But-2-enoyl-[acyl-carrier protein] + NADPH + H+ (R04430, EC 1.3.1.10). Catalysed by enoyl-[acyl-carrier protein] reductase I: NT08PM_1150.
(5) Butyryl-[acp] + Malonyl-[acyl-carrier protein] <=> 3-Oxohexanoyl-[acp]. Butyryl-[acp] + Malonyl-[acyl-carrier protein] <=> 3-Oxohexanoyl-[acp] + CO2 + Acyl-carrier protein (R04952, EC 2.3.1.41). Catalysed by 3-oxoacyl-[acyl-carrier-protein] synthase I: NT08PM_0978.
(6) 3-Oxohexanoyl-[acp] <=> (3R)-3-Hydroxyhexanoyl-[acyl-carrier protein]. (3R)-3-Hydroxyhexanoyl-[acyl-carrier protein] + NADP+ <=> 3-Oxohexanoyl-[acp] + NADPH + H+ (R04953, EC 1.1.1.100). Catalysed by 3-oxoacyl-[acyl-carrier protein] reductase: NT08PM_1479.
(7) (3R)-3-Hydroxyhexanoyl-[acyl-carrier protein] <=> trans-Hex-2-enoyl-[acp]. (3R)-3-Hydroxyhexanoyl-[acyl-carrier protein] <=> trans-Hex-2-enoyl-[acp] + H2O (R04954, EC 4.2.1.59). Catalysed by 3-hydroxyacyl-[acyl-carrier protein] dehydratase / trans-2-decenoyl-[acyl-carrier protein] isomerase: NT08PM_0822; 3-hydroxyacyl-[acyl-carrier-protein] dehydratase: NT08PM_1412.
(8) trans-Hex-2-enoyl-[acp] <=> Hexanoyl-[acp]. Hexanoyl-[acp] + NAD+ <=> trans-Hex-2-enoyl-[acp] + NADH + H+ (R04955, EC 1.3.1.9). Catalysed by enoyl-[acyl-carrier protein] reductase I: NT08PM_1150. Alternatively: Hexanoyl-[acp] + NADP+ <=> trans-Hex-2-enoyl-[acp] + NADPH + H+ (R04956, EC 1.3.1.10). Catalysed by enoyl-[acyl-carrier protein] reductase I: NT08PM_1150.
(9) Hexanoyl-[acp] + Malonyl-[acyl-carrier protein] <=> 3-Oxooctanoyl-[acp]. Hexanoyl-[acp] + Malonyl-[acyl-carrier protein] <=> 3-Oxooctanoyl-[acp] + CO2 + Acyl-carrier protein (R04957, EC 2.3.1.41). Catalysed by 3-oxoacyl-[acyl-carrier-protein] synthase I: NT08PM_0978.
(10) 3-Oxooctanoyl-[acp] <=> (3R)-3-Hydroxyoctanoyl-[acyl-carrier protein]. (3R)-3-Hydroxyoctanoyl-[acyl-carrier protein] + NADP+ <=> 3-Oxooctanoyl-[acp] + NADPH + H+ (R04536, EC 1.1.1.100). Catalysed by 3-oxoacyl-[acyl-carrier protein] reductase: NT08PM_1479.
(11) (3R)-3-Hydroxyoctanoyl-[acyl-carrier protein] <=> trans-Oct-2-enoyl-[acp]. (3R)-3-Hydroxyoctanoyl-[acyl-carrier protein] <=> trans-Oct-2-enoyl-[acp] + H2O (R04537, EC 4.2.1.59). Catalysed by 3-hydroxyacyl-[acyl-carrier protein] dehydratase / trans-2-decenoyl-[acyl-carrier protein] isomerase: NT08PM_0822; 3-hydroxyacyl-[acyl-carrier-protein] dehydratase: NT08PM_1412.
(12) trans-Oct-2-enoyl-[acp] <=> Octanoyl-[acp]. Octanoyl-[acp] + NAD+ <=> trans-Oct-2-enoyl-[acp] + NADH + H+ (R04958, EC 1.3.1.9). Catalysed by enoyl-[acyl-carrier protein] reductase I: NT08PM_1150. Alternatively: Octanoyl-[acp] + NADP+ <=> trans-Oct-2-enoyl-[acp] + NADPH + H+ (R04959, EC 1.3.1.10). Catalysed by enoyl-[acyl-carrier protein] reductase I: NT08PM_1150.
(13) Octanoyl-[acp] + Malonyl-[acyl-carrier protein] <=> 3-Oxodecanoyl-[acp]. Octanoyl-[acp] + Malonyl-[acyl-carrier protein] <=> 3-Oxodecanoyl-[acp] + CO2 + Acyl-carrier protein (R04960, EC 2.3.1.41). Catalysed by 3-oxoacyl-[acyl-carrier-protein] synthase I: NT08PM_0978.
(14) 3-Oxodecanoyl-[acp] <=> (3R)-3-Hydroxydecanoyl-[acyl-carrier protein]. (3R)-3-Hydroxydecanoyl-[acyl-carrier protein] + NADP+ <=> 3-Oxodecanoyl-[acp] + NADPH (R04534, EC 1.1.1.100). Catalysed by 3-oxoacyl-[acyl-carrier protein] reductase: NT08PM_1479.
(15) (3R)-3-Hydroxydecanoyl-[acyl-carrier protein] <=> trans-Dec-2-enoyl-[acp]. (3R)-3-Hydroxydecanoyl-[acyl-carrier protein] <=> trans-Dec-2-enoyl-[acp] + H2O (R04535, EC 4.2.1.59). Catalysed by 3-hydroxyacyl-[acyl-carrier protein] dehydratase / trans-2-decenoyl-[acyl-carrier protein] isomerase: NT08PM_0822; 3-hydroxyacyl-[acyl-carrier-protein] dehydratase: NT08PM_1412.
(16) trans-Dec-2-enoyl-[acp] <=> Decanoyl-[acp]. Decanoyl-[acp] + NAD+ <=> trans-Dec-2-enoyl-[acp] + NADH + H+ (R04961, EC 1.3.1.9). Catalysed by enoyl-[acyl-carrier protein] reductase I: NT08PM_1150. Alternatively: Decanoyl-[acp] + NADP+ <=> trans-Dec-2-enoyl-[acp] + NADPH + H+ (R04962, EC 1.3.1.10). Catalysed by enoyl-[acyl-carrier protein] reductase I: NT08PM_1150.
(17) Decanoyl-[acp] + Malonyl-[acyl-carrier protein] <=> 3-Oxododecanoyl-[acp]. Decanoyl-[acp] + Malonyl-[acyl-carrier protein] <=> 3-Oxododecanoyl-[acp] + CO2 + Acyl-carrier protein (R04963, EC 2.3.1.41). Catalysed by 3-oxoacyl-[acyl-carrier-protein] synthase I: NT08PM_0978.
(18) 3-Oxododecanoyl-[acp] <=> (3R)-3-Hydroxydodecanoyl-[acyl-carrier protein]. (3R)-3-Hydroxydodecanoyl-[acyl-carrier protein] + NADP+ <=> 3-Oxododecanoyl-[acp] + NADPH + H+ (R04964, EC 1.1.1.100). Catalysed by 3-oxoacyl-[acyl-carrier protein] reductase: NT08PM_1479.
(19) (3R)-3-Hydroxydodecanoyl-[acyl-carrier protein] <=> trans-Dodec-2-enoyl-[acp]. (3R)-3-Hydroxydodecanoyl-[acyl-carrier protein] <=> trans-Dodec-2-enoyl-[acp] + H2O (R04965, EC 4.2.1.59). Catalysed by 3-hydroxyacyl-[acyl-carrier protein] dehydratase / trans-2-decenoyl-[acyl-carrier protein] isomerase: NT08PM_0822; 3-hydroxyacyl-[acyl-carrier-protein] dehydratase: NT08PM_1412.
(20) trans-Dodec-2-enoyl-[acp] <=> Dodecanoyl-[acyl-carrier protein]. Dodecanoyl-[acyl-carrier protein] + NAD+ <=> trans-Dodec-2-enoyl-[acp] + NADH + H+ (R04724, EC 1.3.1.9). Catalysed by enoyl-[acyl-carrier protein] reductase I: NT08PM_1150. Alternatively: Dodecanoyl-[acyl-carrier protein] + NADP+ <=> trans-Dodec-2-enoyl-[acp] + NADPH + H+ (R04725, EC 1.3.1.10). Catalysed by enoyl-[acyl-carrier protein] reductase I: NT08PM_1150.
(21) Dodecanoyl-[acyl-carrier protein] + Malonyl-[acyl-carrier protein] <=> 3-Oxotetradecanoyl-[acp]. Dodecanoyl-[acyl-carrier protein] + Malonyl-[acyl-carrier protein] <=> 3-Oxotetradecanoyl-[acp] + CO2 + Acyl-carrier protein (R04726, EC 2.3.1.41). Catalysed by 3-oxoacyl-[acyl-carrier-protein] synthase I: NT08PM_0978.
(22) 3-Oxotetradecanoyl-[acp] <=> (3R)-3-Hydroxytetradecanoyl-[acyl-carrier protein]. (3R)-3-Hydroxytetradecanoyl-[acyl-carrier protein] + NADP+ <=> 3-Oxotetradecanoyl-[acp] + NADPH + H+ (R04566, EC 1.1.1.100). Catalysed by 3-oxoacyl-[acyl-carrier protein] reductase: NT08PM_1479.
(23) (3R)-3-Hydroxytetradecanoyl-[acyl-carrier protein] <=> trans-Tetradec-2-enoyl-[acp]. (3R)-3-Hydroxytetradecanoyl-[acyl-carrier protein] <=> trans-Tetradec-2-enoyl-[acp] + H2O (R04568, EC 4.2.1.59). Catalysed by 3-hydroxyacyl-[acyl-carrier protein] dehydratase / trans-2-decenoyl-[acyl-carrier protein] isomerase: NT08PM_0822; 3-hydroxyacyl-[acyl-carrier-protein] dehydratase: NT08PM_1412.
(24) trans-Tetradec-2-enoyl-[acp] <=> Tetradecanoyl-[acp]. Tetradecanoyl-[acp] + NAD+ <=> trans-Tetradec-2-enoyl-[acp] + NADH + H+ (R04966, EC 1.3.1.9). Catalysed by enoyl-[acyl-carrier protein] reductase I: NT08PM_1150. Alternatively: Tetradecanoyl-[acp] + NADP+ <=> trans-Tetradec-2-enoyl-[acp] + NADPH + H+ (R04967, EC 1.3.1.10). Catalysed by enoyl-[acyl-carrier protein] reductase I: NT08PM_1150.
(25) Tetradecanoyl-[acp] + Malonyl-[acyl-carrier protein] <=> 3-Oxohexadecanoyl-[acp]. Tetradecanoyl-[acp] + Malonyl-[acyl-carrier protein] <=> 3-Oxohexadecanoyl-[acp] + CO2 + Acyl-carrier protein (R04968, EC 2.3.1.41). Catalysed by 3-oxoacyl-[acyl-carrier-protein] synthase I: NT08PM_0978.
(26) 3-Oxohexadecanoyl-[acp] <=> (3R)-3-Hydroxypalmitoyl-[acyl-carrier protein]. (3R)-3-Hydroxypalmitoyl-[acyl-carrier protein] + NADP+ <=> 3-Oxohexadecanoyl-[acp] + NADPH + H+ (R04543, EC 1.1.1.100). Catalysed by 3-oxoacyl-[acyl-carrier protein] reductase: NT08PM_1479.
(27) (3R)-3-Hydroxypalmitoyl-[acyl-carrier protein] <=> trans-Hexadec-2-enoyl-[acp]. (3R)-3-Hydroxypalmitoyl-[acyl-carrier protein] <=> trans-Hexadec-2-enoyl-[acp] + H2O (R04544, EC 4.2.1.59). Catalysed by 3-hydroxyacyl-[acyl-carrier protein] dehydratase / trans-2-decenoyl-[acyl-carrier protein] isomerase: NT08PM_0822; 3-hydroxyacyl-[acyl-carrier-protein] dehydratase: NT08PM_1412.
(28) trans-Hexadec-2-enoyl-[acp] <=> Hexadecanoyl-[acp]. Hexadecanoyl-[acp] + NAD+ <=> trans-Hexadec-2-enoyl-[acp] + NADH + H+ (R04969, EC 1.3.1.9). Catalysed by enoyl-[acyl-carrier protein] reductase I: NT08PM_1150. Alternatively: Hexadecanoyl-[acp] + NADP+ <=> trans-Hexadec-2-enoyl-[acp] + NADPH + H+ (R04970, EC 1.3.1.10). Catalysed by enoyl-[acyl-carrier protein] reductase I: NT08PM_1150.

Tetrahydrofolate biosynthesis, GTP => THF (module M00126, complete in this genome):
(1) GTP <=> Formamidopyrimidine nucleoside triphosphate. GTP + H2O <=> Formamidopyrimidine nucleoside triphosphate (R00428, EC 3.5.4.16). Catalysed by GTP cyclohydrolase IA: NT08PM_0576.
(2) Formamidopyrimidine nucleoside triphosphate <=> 2,5-Diaminopyrimidine nucleoside triphosphate. Formamidopyrimidine nucleoside triphosphate + H2O <=> 2,5-Diaminopyrimidine nucleoside triphosphate + Formate (R05046, EC 3.5.4.16). Catalysed by GTP cyclohydrolase IA: NT08PM_0576.
(3) 2,5-Diaminopyrimidine nucleoside triphosphate <=> 2,5-Diamino-6-(5'-triphosphoryl-3',4'-trihydroxy-2'-oxopentyl)-amino-4-oxopyrimidine (R05048, EC 3.5.4.16). Catalysed by GTP cyclohydrolase IA: NT08PM_0576.
(4) 2,5-Diamino-6-(5'-triphosphoryl-3',4'-trihydroxy-2'-oxopentyl)-amino-4-oxopyrimidine <=> 7,8-Dihydroneopterin 3'-triphosphate. 7,8-Dihydroneopterin 3'-triphosphate + H2O <=> 2,5-Diamino-6-(5'-triphosphoryl-3',4'-trihydroxy-2'-oxopentyl)-amino-4-oxopyrimidine (R04639, EC 3.5.4.16). Catalysed by GTP cyclohydrolase IA: NT08PM_0576.
(5) 7,8-Dihydroneopterin 3'-triphosphate <=> Dihydroneopterin phosphate. 7,8-Dihydroneopterin 3'-triphosphate + H2O <=> Dihydroneopterin phosphate + Diphosphate (R04638, EC 3.6.1.67). Catalysed by dihydroneopterin triphosphate diphosphatase: NT08PM_0250.
(6) Dihydroneopterin phosphate <=> 7,8-Dihydroneopterin. Reaction R04621. No gene is listed for this step.
(7) 7,8-Dihydroneopterin <=> 6-(Hydroxymethyl)-7,8-dihydropterin. 7,8-Dihydroneopterin <=> Glycolaldehyde + 6-(Hydroxymethyl)-7,8-dihydropterin (R03504, EC 4.1.2.25). Catalysed by 7,8-dihydroneopterin aldolase/epimerase/oxygenase: NT08PM_2034.
(8) 6-(Hydroxymethyl)-7,8-dihydropterin <=> 6-Hydroxymethyl-7,8-dihydropterin diphosphate. ATP + 6-(Hydroxymethyl)-7,8-dihydropterin <=> AMP + 6-Hydroxymethyl-7,8-dihydropterin diphosphate (R03503, EC 2.7.6.3). Catalysed by 2-amino-4-hydroxy-6-hydroxymethyldihydropteridine diphosphokinase: NT08PM_0392.
(9) From the product of step 7: 6-(Hydroxymethyl)-7,8-dihydropterin <=> Dihydropteroate. 6-(Hydroxymethyl)-7,8-dihydropterin + 4-Aminobenzoate <=> Dihydropteroate + H2O (R03066, EC 2.5.1.15). Catalysed by dihydropteroate synthase: NT08PM_0876.
(10) From the product of step 8: 6-Hydroxymethyl-7,8-dihydropterin diphosphate <=> Dihydropteroate. 6-Hydroxymethyl-7,8-dihydropterin diphosphate + 4-Aminobenzoate <=> Diphosphate + Dihydropteroate (R03067, EC 2.5.1.15). Catalysed by dihydropteroate synthase: NT08PM_0876.
(11) Dihydropteroate <=> Dihydrofolate. ATP + Dihydropteroate + L-Glutamate <=> ADP + Orthophosphate + Dihydrofolate (R02237, EC 6.3.2.12, 6.3.2.17). Catalysed by dihydrofolate synthase / folylpolyglutamate synthase: NT08PM_0663.
(12) Dihydrofolate <=> Tetrahydrofolate. Tetrahydrofolate + NAD+ <=> Dihydrofolate + NADH + H+ (R00936, EC 1.5.1.3). Catalysed by dihydrofolate reductase: NT08PM_1502. Alternatively: Tetrahydrofolate + NADP+ <=> Dihydrofolate + NADPH + H+ (R00939, EC 1.5.1.3). Catalysed by dihydrofolate reductase: NT08PM_1502.

De novo purine biosynthesis, PRPP + glutamine => IMP (module M00048, complete in this genome):
(1) 5-Phospho-alpha-D-ribose 1-diphosphate + L-Glutamine <=> 5-Phosphoribosylamine. 5-Phosphoribosylamine + Diphosphate + L-Glutamate <=> L-Glutamine + 5-Phospho-alpha-D-ribose 1-diphosphate + H2O (R01072, EC 2.4.2.14). Catalysed by amidophosphoribosyltransferase: NT08PM_0571.
(2) 5-Phosphoribosylamine <=> 5'-Phosphoribosylglycinamide. ATP + 5-Phosphoribosylamine + Glycine <=> ADP + Orthophosphate + 5'-Phosphoribosylglycinamide (R04144, EC 6.3.4.13). Catalysed by phosphoribosylamine---glycine ligase: NT08PM_1103.
(3) 5'-Phosphoribosylglycinamide <=> 5'-Phosphoribosyl-N-formylglycinamide. 10-Formyltetrahydrofolate + 5'-Phosphoribosylglycinamide <=> Tetrahydrofolate + 5'-Phosphoribosyl-N-formylglycinamide (R04325, EC 2.1.2.2). Catalysed by phosphoribosylglycinamide formyltransferase 1: NT08PM_1373. Alternatively: Formate + ATP + 5'-Phosphoribosylglycinamide <=> ADP + Orthophosphate + 5'-Phosphoribosyl-N-formylglycinamide (R06974, EC 6.3.1.21). Catalysed by phosphoribosylglycinamide formyltransferase 2: NT08PM_0172.
(4) 5'-Phosphoribosyl-N-formylglycinamide <=> 2-(Formamido)-N1-(5'-phosphoribosyl)acetamidine. ATP + 5'-Phosphoribosyl-N-formylglycinamide + L-Glutamine + H2O <=> ADP + Orthophosphate + 2-(Formamido)-N1-(5'-phosphoribosyl)acetamidine + L-Glutamate (R04463, EC 6.3.5.3). Catalysed by phosphoribosylformylglycinamidine synthase: NT08PM_0135.
(5) 2-(Formamido)-N1-(5'-phosphoribosyl)acetamidine <=> Aminoimidazole ribotide. ATP + 2-(Formamido)-N1-(5'-phosphoribosyl)acetamidine <=> ADP + Orthophosphate + Aminoimidazole ribotide (R04208, EC 6.3.3.1). Catalysed by phosphoribosylformylglycinamidine cyclo-ligase: NT08PM_1372.
(6) Aminoimidazole ribotide <=> 5-Carboxyamino-1-(5-phospho-D-ribosyl)imidazole. ATP + Aminoimidazole ribotide + HCO3- <=> ADP + Orthophosphate + 5-Carboxyamino-1-(5-phospho-D-ribosyl)imidazole (R07404, EC 6.3.4.18). Catalysed by 5-(carboxyamino)imidazole ribonucleotide synthase: NT08PM_0678.
(7) 5-Carboxyamino-1-(5-phospho-D-ribosyl)imidazole <=> 1-(5-Phospho-D-ribosyl)-5-amino-4-imidazolecarboxylate (R07405, EC 5.4.99.18). Catalysed by 5-(carboxyamino)imidazole ribonucleotide mutase: NT08PM_0679.
(8) 1-(5-Phospho-D-ribosyl)-5-amino-4-imidazolecarboxylate <=> 1-(5'-Phosphoribosyl)-5-amino-4-(N-succinocarboxamide)-imidazole. ATP + 1-(5-Phospho-D-ribosyl)-5-amino-4-imidazolecarboxylate + L-Aspartate <=> ADP + Orthophosphate + 1-(5'-Phosphoribosyl)-5-amino-4-(N-succinocarboxamide)-imidazole (R04591, EC 6.3.2.6). Catalysed by phosphoribosylaminoimidazole-succinocarboxamide synthase: NT08PM_0448.
(9) 1-(5'-Phosphoribosyl)-5-amino-4-(N-succinocarboxamide)-imidazole <=> 1-(5'-Phosphoribosyl)-5-amino-4-imidazolecarboxamide. 1-(5'-Phosphoribosyl)-5-amino-4-(N-succinocarboxamide)-imidazole <=> Fumarate + 1-(5'-Phosphoribosyl)-5-amino-4-imidazolecarboxamide (R04559, EC 4.3.2.2). Catalysed by adenylosuccinate lyase: NT08PM_1543.
(10) 1-(5'-Phosphoribosyl)-5-amino-4-imidazolecarboxamide <=> 1-(5'-Phosphoribosyl)-5-formamido-4-imidazolecarboxamide. 10-Formyltetrahydrofolate + 1-(5'-Phosphoribosyl)-5-amino-4-imidazolecarboxamide <=> Tetrahydrofolate + 1-(5'-Phosphoribosyl)-5-formamido-4-imidazolecarboxamide (R04560, EC 2.1.2.3). Catalysed by phosphoribosylaminoimidazolecarboxamide formyltransferase / IMP cyclohydrolase: NT08PM_1105.
(11) 1-(5'-Phosphoribosyl)-5-formamido-4-imidazolecarboxamide <=> IMP. IMP + H2O <=> 1-(5'-Phosphoribosyl)-5-formamido-4-imidazolecarboxamide (R01127, EC 3.5.4.10). Catalysed by phosphoribosylaminoimidazolecarboxamide formyltransferase / IMP cyclohydrolase: NT08PM_1105.

Pentose phosphate pathway (Pentose phosphate cycle) (module M00004, complete in this genome):
(1) beta-D-Glucose 6-phosphate <=> D-Glucono-1,5-lactone 6-phosphate. beta-D-Glucose 6-phosphate + NADP+ <=> D-Glucono-1,5-lactone 6-phosphate + NADPH + H+ (R02736, EC 1.1.1.363, 1.1.1.49). Catalysed by glucose-6-phosphate 1-dehydrogenase: NT08PM_1876. Alternatively: beta-D-Glucose 6-phosphate + NAD+ <=> D-Glucono-1,5-lactone 6-phosphate + NADH + H+ (R10907, EC 1.1.1.363). Catalysed by glucose-6-phosphate 1-dehydrogenase: NT08PM_1876.
(2) D-Glucono-1,5-lactone 6-phosphate <=> 6-Phospho-D-gluconate. D-Glucono-1,5-lactone 6-phosphate + H2O <=> 6-Phospho-D-gluconate (R02035, EC 3.1.1.31). Catalysed by 6-phosphogluconolactonase: NT08PM_1877.
(3) 6-Phospho-D-gluconate <=> D-Ribulose 5-phosphate. 6-Phospho-D-gluconate + NADP+ <=> D-Ribulose 5-phosphate + CO2 + NADPH + H+ (R01528, EC 1.1.1.44). Catalysed by 6-phosphogluconate dehydrogenase: NT08PM_1881. Alternatively: 6-Phospho-D-gluconate + NAD+ <=> D-Ribulose 5-phosphate + CO2 + NADH + H+ (R10221, EC 1.1.1.343). Catalysed by 6-phosphogluconate dehydrogenase: NT08PM_1881.
(4) D-Ribulose 5-phosphate <=> D-Xylulose 5-phosphate (R01529, EC 5.1.3.1). Catalysed by ribulose-phosphate 3-epimerase: NT08PM_1956, NT08PM_2185.
(5) From the product of step 3: D-Ribulose 5-phosphate <=> D-Ribose 5-phosphate. D-Ribose 5-phosphate <=> D-Ribulose 5-phosphate (R01056, EC 5.3.1.6). Catalysed by ribose 5-phosphate isomerase A: NT08PM_2005; ribose 5-phosphate isomerase B: NT08PM_1978.
(6) D-Ribose 5-phosphate + D-Xylulose 5-phosphate <=> Sedoheptulose 7-phosphate + D-Glyceraldehyde 3-phosphate. Sedoheptulose 7-phosphate + D-Glyceraldehyde 3-phosphate <=> D-Ribose 5-phosphate + D-Xylulose 5-phosphate (R01641, EC 2.2.1.1). Catalysed by transketolase: NT08PM_1971, NT08PM_2224.
(7) Sedoheptulose 7-phosphate + D-Glyceraldehyde 3-phosphate <=> D-Erythrose 4-phosphate + D-Fructose 6-phosphate (R08575, EC 2.2.1.2). Catalysed by transaldolase: NT08PM_1938, NT08PM_1972.
(8) D-Erythrose 4-phosphate + D-Xylulose 5-phosphate <=> D-Fructose 6-phosphate + D-Glyceraldehyde 3-phosphate. D-Fructose 6-phosphate + D-Glyceraldehyde 3-phosphate <=> D-Erythrose 4-phosphate + D-Xylulose 5-phosphate (R01067, EC 2.2.1.1). Catalysed by transketolase: NT08PM_1971, NT08PM_2224.
(9) D-Fructose 6-phosphate <=> alpha-D-Glucose 6-phosphate. alpha-D-Glucose 6-phosphate <=> D-Fructose 6-phosphate (R13199, EC 5.3.1.9). Catalysed by glucose-6-phosphate isomerase: NT08PM_0898.
(10) alpha-D-Glucose 6-phosphate <=> beta-D-Glucose 6-phosphate (R02739, EC 5.1.3.15, 5.3.1.9). Catalysed by glucose-6-phosphate 1-epimerase: NT08PM_0561, NT08PM_0699; glucose-6-phosphate isomerase: NT08PM_0898.

Citrate cycle (TCA cycle, Krebs cycle) (module M00009, complete in this genome):
(1) Acetyl-CoA + Oxaloacetate <=> Citrate. Citrate + CoA <=> Acetyl-CoA + H2O + Oxaloacetate (R00351, EC 2.3.3.1). Catalysed by citrate synthase: NT08PM_1049.
(2) Citrate <=> Isocitrate. Citrate <=> cis-Aconitate + H2O (R01325, EC 4.2.1.3). Catalysed by aconitate hydratase 2 / 2-methylisocitrate dehydratase: NT08PM_1128. Then: Isocitrate <=> cis-Aconitate + H2O (R01900, EC 4.2.1.3). Catalysed by aconitate hydratase 2 / 2-methylisocitrate dehydratase: NT08PM_1128. Alternatively: Citrate <=> Isocitrate (R01324, EC 4.2.1.3). Catalysed by aconitate hydratase 2 / 2-methylisocitrate dehydratase: NT08PM_1128.
(3) Isocitrate <=> 2-Oxoglutarate. Isocitrate + NADP+ <=> Oxalosuccinate + NADPH + H+ (R01899, EC 1.1.1.42). Catalysed by isocitrate dehydrogenase: NT08PM_1942. Then: Oxalosuccinate <=> 2-Oxoglutarate + CO2 (R00268, EC 1.1.1.42). Catalysed by isocitrate dehydrogenase: NT08PM_1942. Alternatively: Isocitrate + NADP+ <=> 2-Oxoglutarate + CO2 + NADPH + H+ (R00267, EC 1.1.1.42). Catalysed by isocitrate dehydrogenase: NT08PM_1942.
(4) 2-Oxoglutarate + Enzyme N6-(lipoyl)lysine => [Dihydrolipoyllysine-residue succinyltransferase] S-succinyldihydrolipoyllysine. 2-Oxoglutarate + Thiamin diphosphate <=> 3-Carboxy-1-hydroxypropyl-ThPP + CO2 (R00621, EC 1.2.4.2). Catalysed by 2-oxoglutarate dehydrogenase E1 component: NT08PM_1048. Then: 3-Carboxy-1-hydroxypropyl-ThPP + Enzyme N6-(lipoyl)lysine <=> [Dihydrolipoyllysine-residue succinyltransferase] S-succinyldihydrolipoyllysine + Thiamin diphosphate (R03316, EC 1.2.4.2). Catalysed by 2-oxoglutarate dehydrogenase E1 component: NT08PM_1048. Alternatively: 2-Oxoglutarate + Enzyme N6-(lipoyl)lysine <=> [Dihydrolipoyllysine-residue succinyltransferase] S-succinyldihydrolipoyllysine + CO2 (R01700, EC 1.2.4.2). Catalysed by 2-oxoglutarate dehydrogenase E1 component: NT08PM_1048.
(5) [Dihydrolipoyllysine-residue succinyltransferase] S-succinyldihydrolipoyllysine => Succinyl-CoA + Enzyme N6-(dihydrolipoyl)lysine. Succinyl-CoA + Enzyme N6-(dihydrolipoyl)lysine <=> CoA + [Dihydrolipoyllysine-residue succinyltransferase] S-succinyldihydrolipoyllysine (R02570, EC 2.3.1.61). Catalysed by 2-oxoglutarate dehydrogenase E2 component (dihydrolipoamide succinyltransferase): NT08PM_1047.
(6) Enzyme N6-(dihydrolipoyl)lysine <=> Enzyme N6-(lipoyl)lysine. Enzyme N6-(dihydrolipoyl)lysine + NAD+ <=> Enzyme N6-(lipoyl)lysine + NADH + H+ (R07618, EC 1.8.1.4). Catalysed by dihydrolipoyl dehydrogenase: NT08PM_0365.
(7) Succinyl-CoA <=> Succinate. ATP + Succinate + CoA <=> ADP + Orthophosphate + Succinyl-CoA (R00405, EC 6.2.1.5). Catalysed by succinyl-CoA synthetase alpha subunit: NT08PM_1044; succinyl-CoA synthetase beta subunit: NT08PM_1045.
(8) Succinate <=> Fumarate. Quinone + Succinate <=> Hydroquinone + Fumarate (R02164, EC 1.3.5.1). Catalysed by succinate dehydrogenase flavoprotein subunit: NT08PM_1131; succinate dehydrogenase iron-sulfur subunit: NT08PM_1132; succinate dehydrogenase subunit C: NT08PM_1133; succinate dehydrogenase subunit D: NT08PM_1134.
(9) Fumarate <=> (S)-Malate. (S)-Malate <=> Fumarate + H2O (R01082, EC 4.2.1.2). Catalysed by fumarate hydratase, class II: NT08PM_0437.
(10) (S)-Malate <=> Oxaloacetate. (S)-Malate + NAD+ <=> Oxaloacetate + NADH + H+ (R00342, EC 1.1.1.37). Catalysed by malate dehydrogenase: NT08PM_0750.

Valine/isoleucine biosynthesis, pyruvate => valine / 2-oxobutanoate => isoleucine (module M00019, complete in this genome):
(1) Pyruvate <=> (S)-2-Acetolactate. (S)-2-Acetolactate + CO2 <=> 2 Pyruvate (R00226, EC 2.2.1.6). Catalysed by acetolactate synthase I/II/III large subunit: NT08PM_0388, NT08PM_1965; acetolactate synthase I/III small subunit: NT08PM_0389; acetolactate synthase II small subunit: NT08PM_1964.
(2) (S)-2-Acetolactate <=> 3-Hydroxy-3-methyl-2-oxobutanoic acid (R05071, EC 1.1.1.86). Catalysed by ketol-acid reductoisomerase: NT08PM_2181.
(3) 3-Hydroxy-3-methyl-2-oxobutanoic acid => (R)-2,3-Dihydroxy-3-methylbutanoate. (R)-2,3-Dihydroxy-3-methylbutanoate + NADP+ <=> 3-Hydroxy-3-methyl-2-oxobutanoic acid + NADPH + H+ (R04440, EC 1.1.1.86). Catalysed by ketol-acid reductoisomerase: NT08PM_2181.
- Alternative to steps 2-3: (S)-2-Acetolactate => (R)-2,3-Dihydroxy-3-methylbutanoate. (R)-2,3-Dihydroxy-3-methylbutanoate + NADP+ <=> (S)-2-Acetolactate + NADPH + H+ (R04439, EC 1.1.1.86). Catalysed by ketol-acid reductoisomerase: NT08PM_2181.
(4) (R)-2,3-Dihydroxy-3-methylbutanoate <=> 3-Methyl-2-oxobutanoic acid. (R)-2,3-Dihydroxy-3-methylbutanoate <=> 3-Methyl-2-oxobutanoic acid + H2O (R04441, EC 4.2.1.9). Catalysed by dihydroxy-acid dehydratase: NT08PM_1962.
(5) 3-Methyl-2-oxobutanoic acid <=> L-Valine. L-Valine + 2-Oxoglutarate <=> 3-Methyl-2-oxobutanoic acid + L-Glutamate (R01214, EC 2.6.1.42). Catalysed by branched-chain amino acid aminotransferase: NT08PM_0734.
(6) New starting compound: 2-Oxobutanoate <=> (S)-2-Aceto-2-hydroxybutanoate. Pyruvate + 2-Oxobutanoate <=> (S)-2-Aceto-2-hydroxybutanoate + CO2 (R08648, EC 2.2.1.6). Catalysed by acetolactate synthase I/II/III large subunit: NT08PM_0388, NT08PM_1965; acetolactate synthase I/III small subunit: NT08PM_0389; acetolactate synthase II small subunit: NT08PM_1964.
(7) (S)-2-Aceto-2-hydroxybutanoate <=> (R)-3-Hydroxy-3-methyl-2-oxopentanoate (R05069, EC 1.1.1.86). Catalysed by ketol-acid reductoisomerase: NT08PM_2181.
(8) (R)-3-Hydroxy-3-methyl-2-oxopentanoate => (R)-2,3-Dihydroxy-3-methylpentanoate. (R)-2,3-Dihydroxy-3-methylpentanoate + NADP+ <=> (R)-3-Hydroxy-3-methyl-2-oxopentanoate + NADPH + H+ (R05068, EC 1.1.1.86). Catalysed by ketol-acid reductoisomerase: NT08PM_2181.
(9) (R)-2,3-Dihydroxy-3-methylpentanoate <=> (S)-3-Methyl-2-oxopentanoic acid. (R)-2,3-Dihydroxy-3-methylpentanoate <=> (S)-3-Methyl-2-oxopentanoic acid + H2O (R05070, EC 4.2.1.9). Catalysed by dihydroxy-acid dehydratase: NT08PM_1962.
(10) (S)-3-Methyl-2-oxopentanoic acid <=> L-Isoleucine. L-Isoleucine + 2-Oxoglutarate <=> (S)-3-Methyl-2-oxopentanoic acid + L-Glutamate (R02199, EC 2.6.1.42). Catalysed by branched-chain amino acid aminotransferase: NT08PM_0734.

Histidine biosynthesis, PRPP => histidine (module M00026, complete in this genome):
(1) 5-Phospho-alpha-D-ribose 1-diphosphate <=> 1-(5-Phospho-D-ribosyl)-ATP. 1-(5-Phospho-D-ribosyl)-ATP + Diphosphate <=> ATP + 5-Phospho-alpha-D-ribose 1-diphosphate (R01071, EC 2.4.2.17). Catalysed by ATP phosphoribosyltransferase: NT08PM_2272.
(2) 1-(5-Phospho-D-ribosyl)-ATP <=> Phosphoribosyl-AMP. 1-(5-Phospho-D-ribosyl)-ATP + H2O <=> Phosphoribosyl-AMP + Diphosphate (R04035, EC 3.6.1.31). Catalysed by phosphoribosyl-AMP cyclohydrolase / phosphoribosyl-ATP pyrophosphohydrolase: NT08PM_2261.
(3) Phosphoribosyl-AMP <=> 5-(5-Phospho-D-ribosylaminoformimino)-1-(5-phosphoribosyl)-imidazole-4-carboxamide. Phosphoribosyl-AMP + H2O <=> 5-(5-Phospho-D-ribosylaminoformimino)-1-(5-phosphoribosyl)-imidazole-4-carboxamide (R04037, EC 3.5.4.19). Catalysed by phosphoribosyl-AMP cyclohydrolase / phosphoribosyl-ATP pyrophosphohydrolase: NT08PM_2261.
(4) 5-(5-Phospho-D-ribosylaminoformimino)-1-(5-phosphoribosyl)-imidazole-4-carboxamide <=> N-(5'-Phospho-D-1'-ribulosylformimino)-5-amino-1-(5''-phospho-D-ribosyl)-4-imidazolecarboxamide (R04640, EC 5.3.1.16). Catalysed by phosphoribosylformimino-5-aminoimidazole carboxamide ribotide isomerase: NT08PM_2263.
(5) N-(5'-Phospho-D-1'-ribulosylformimino)-5-amino-1-(5''-phospho-D-ribosyl)-4-imidazolecarboxamide <=> D-erythro-1-(Imidazol-4-yl)glycerol 3-phosphate. N-(5'-Phospho-D-1'-ribulosylformimino)-5-amino-1-(5''-phospho-D-ribosyl)-4-imidazolecarboxamide + L-Glutamine <=> D-erythro-1-(Imidazol-4-yl)glycerol 3-phosphate + 1-(5'-Phosphoribosyl)-5-amino-4-imidazolecarboxamide + L-Glutamate (R04558, EC 4.3.2.10). Catalysed by imidazole glycerol-phosphate synthase subunit HisF: NT08PM_2262; imidazole glycerol-phosphate synthase subunit HisH: NT08PM_2264.
(6) D-erythro-1-(Imidazol-4-yl)glycerol 3-phosphate <=> 3-(Imidazol-4-yl)-2-oxopropyl phosphate. D-erythro-1-(Imidazol-4-yl)glycerol 3-phosphate <=> 3-(Imidazol-4-yl)-2-oxopropyl phosphate + H2O (R03457, EC 4.2.1.19). Catalysed by imidazoleglycerol-phosphate dehydratase / histidinol-phosphatase: NT08PM_2266.
(7) 3-(Imidazol-4-yl)-2-oxopropyl phosphate <=> L-Histidinol phosphate. L-Histidinol phosphate + 2-Oxoglutarate <=> 3-(Imidazol-4-yl)-2-oxopropyl phosphate + L-Glutamate (R03243, EC 2.6.1.9). Catalysed by histidinol-phosphate aminotransferase: NT08PM_0422, NT08PM_2267.
(8) L-Histidinol phosphate <=> L-Histidinol. L-Histidinol phosphate + H2O <=> L-Histidinol + Orthophosphate (R03013, EC 3.1.3.15). Catalysed by imidazoleglycerol-phosphate dehydratase / histidinol-phosphatase: NT08PM_2266.
(9) L-Histidinol <=> L-Histidinal. L-Histidinol + NAD+ <=> L-Histidinal + NADH + H+ (R03012, EC 1.1.1.23). Catalysed by histidinol dehydrogenase: NT08PM_2269.
(10) L-Histidinal <=> L-Histidine. L-Histidinal + H2O + NAD+ <=> L-Histidine + NADH + H+ (R01163, EC 1.1.1.23). Catalysed by histidinol dehydrogenase: NT08PM_2269.

KDO2-lipid A biosynthesis, Raetz pathway, LpxL-LpxM type (module M00060, complete in this genome):
(1) UDP-N-acetyl-alpha-D-glucosamine <=> UDP-3-O-(3-hydroxytetradecanoyl)-N-acetylglucosamine. (3R)-3-Hydroxytetradecanoyl-[acyl-carrier protein] + UDP-N-acetyl-alpha-D-glucosamine <=> Acyl-carrier protein + UDP-3-O-(3-hydroxytetradecanoyl)-N-acetylglucosamine (R04567, EC 2.3.1.129). Catalysed by UDP-N-acetylglucosamine acyltransferase: NT08PM_1411.
(2) UDP-3-O-(3-hydroxytetradecanoyl)-N-acetylglucosamine <=> UDP-3-O-(3-hydroxytetradecanoyl)-D-glucosamine. UDP-3-O-(3-hydroxytetradecanoyl)-N-acetylglucosamine + H2O <=> UDP-3-O-(3-hydroxytetradecanoyl)-D-glucosamine + Acetate (R04587, EC 3.5.1.108). Catalysed by UDP-3-O-[3-hydroxymyristoyl] N-acetylglucosamine deacetylase: NT08PM_1186.
(3) UDP-3-O-(3-hydroxytetradecanoyl)-D-glucosamine <=> UDP-2,3-bis(3-hydroxytetradecanoyl)glucosamine. UDP-3-O-(3-hydroxytetradecanoyl)-D-glucosamine + (3R)-3-Hydroxytetradecanoyl-[acyl-carrier protein] <=> UDP-2,3-bis(3-hydroxytetradecanoyl)glucosamine + Acyl-carrier protein (R04550, EC 2.3.1.191). Catalysed by UDP-3-O-[3-hydroxymyristoyl] glucosamine N-acyltransferase: NT08PM_1414.
(4) UDP-2,3-bis(3-hydroxytetradecanoyl)glucosamine <=> Lipid X. UDP-2,3-bis(3-hydroxytetradecanoyl)glucosamine + H2O <=> UMP + Lipid X (R04549, EC 3.6.1.54). Catalysed by UDP-2,3-diacylglucosamine hydrolase: NT08PM_1237.
(5) UDP-2,3-bis(3-hydroxytetradecanoyl)glucosamine + Lipid X <=> Lipid A disaccharide. UDP-2,3-bis(3-hydroxytetradecanoyl)glucosamine + Lipid X <=> UDP + Lipid A disaccharide (R04606, EC 2.4.1.182). Catalysed by lipid-A-disaccharide synthase: NT08PM_1410.
(6) Lipid A disaccharide <=> 2,3,2'3'-Tetrakis(3-hydroxytetradecanoyl)-D-glucosaminyl-1,6-beta-D-glucosamine 1,4'-bisphosphate. ATP + Lipid A disaccharide <=> ADP + 2,3,2'3'-Tetrakis(3-hydroxytetradecanoyl)-D-glucosaminyl-1,6-beta-D-glucosamine 1,4'-bisphosphate (R04657, EC 2.7.1.130). Catalysed by tetraacyldisaccharide 4'-kinase: NT08PM_0398.
(7) 2,3,2'3'-Tetrakis(3-hydroxytetradecanoyl)-D-glucosaminyl-1,6-beta-D-glucosamine 1,4'-bisphosphate <=> 3-Deoxy-D-manno-octulosonyl-lipid IV(A). 2,3,2'3'-Tetrakis(3-hydroxytetradecanoyl)-D-glucosaminyl-1,6-beta-D-glucosamine 1,4'-bisphosphate + CMP-3-deoxy-D-manno-octulosonate <=> 3-Deoxy-D-manno-octulosonyl-lipid IV(A) + CMP (R04658, EC 2.4.99.12). Catalysed by 3-deoxy-D-manno-octulosonic-acid transferase: NT08PM_2155.
(8) 3-Deoxy-D-manno-octulosonyl-lipid IV(A) <=> KDO2-lipid IVA. 3-Deoxy-D-manno-octulosonyl-lipid IV(A) + CMP-3-deoxy-D-manno-octulosonate <=> KDO2-lipid IVA + CMP (R05074, EC 2.4.99.13). Catalysed by 3-deoxy-D-manno-octulosonic-acid transferase: NT08PM_2155.
(9) KDO2-lipid IVA <=> Lauroyl-KDO2-lipid IV(A). Dodecanoyl-[acyl-carrier protein] + KDO2-lipid IVA <=> Lauroyl-KDO2-lipid IV(A) + Acyl-carrier protein (R05146, EC 2.3.1.241). Catalysed by Kdo2-lipid IVA lauroyltransferase/acyltransferase: NT08PM_0373.
(10) Lauroyl-KDO2-lipid IV(A) <=> KDO2-lipid A. Tetradecanoyl-[acp] + Lauroyl-KDO2-lipid IV(A) <=> KDO2-lipid A + Acyl-carrier protein (R05075, EC 2.3.1.243). Catalysed by lauroyl-Kdo2-lipid IVA myristoyltransferase: NT08PM_0954.
